AGORA2 Enterococcus faecium UAA716: Peptide metabolism
Organism: Enterococcus faecium UAA716
18 reactions and 3 genes.

1. Hydrolysis of L-alanyl-L-aspartate, EC 3.4.11.23
   L-alanyl-L-aspartate + H2O <=> L-alanine + L-aspartate  (cytosol)
   Genes: SK1_RS14265 or SK1_RS14500 or SK1_RS15130

2. Hydrolysis of L-alanyl-L-glutamine, EC 3.4.11.23
   L-alanyl-L-glutamine + H2O <=> L-alanine + L-glutamine  (cytosol)
   Genes: SK1_RS14265 or SK1_RS14500 or SK1_RS15130

3. Hydrolysis of L-alanyl-L-glutamate, EC 3.4.11.23
   L-alanyl-L-glutamate + H2O <=> L-alanine + L-glutamate  (cytosol)
   Genes: SK1_RS14265 or SK1_RS14500 or SK1_RS15130

4. Hydrolysis of L-alanylglycine, EC 3.4.11.23
   L-alanylglycine + H2O <=> L-alanine + Glycine  (cytosol)
   Genes: SK1_RS14265 or SK1_RS14500 or SK1_RS15130

5. Hydrolysis of L-alanyl-L-histidine, EC 3.4.11.23
   L-alanyl-L-histidine + H2O <=> L-alanine + L-histidine  (cytosol)
   Genes: SK1_RS14265 or SK1_RS14500 or SK1_RS15130

6. Hydrolysis of L-alanyl-L-leucine, EC 3.4.11.23
   L-alanyl-L-leucine + H2O <=> L-alanine + L-leucine  (cytosol)
   Genes: SK1_RS14265 or SK1_RS14500 or SK1_RS15130

7. Hydrolysis of L-alanyl-L-threonine, EC 3.4.11.23
   L-alanyl-L-threonine + H2O <=> L-alanine + L-threonine  (cytosol)
   Genes: SK1_RS14265 or SK1_RS14500 or SK1_RS15130

8. Hydrolysis of L-methionyl-L-alanine, EC 3.4.11.23
   H2O + L-methionyl-L-alanine <=> L-alanine + L-methionine  (cytosol)
   Genes: SK1_RS14265 or SK1_RS14500 or SK1_RS15130

9. Hydrolysis of Glycyl-L-methionine, EC 3.4.11.23
   Glycyl-L-methionine + H2O <=> Glycine + L-methionine  (cytosol)
   Genes: SK1_RS14265 or SK1_RS14500 or SK1_RS15130

10. Hydrolysis of Glycyl-L-asparagine, EC 3.4.11.23
   Glycyl-L-asparagine + H2O <=> L-asparagine + Glycine  (cytosol)
   Genes: SK1_RS14265 or SK1_RS14500 or SK1_RS15130

11. Hydrolysis of Glycyl-L-aspartate, EC 3.4.11.23
   Glycyl-L-aspartate + H2O <=> L-aspartate + Glycine  (cytosol)
   Genes: SK1_RS14265 or SK1_RS14500 or SK1_RS15130

12. Hydrolysis of Glycyl-L-glutamine, EC 3.4.11.23
   Glycyl-L-glutamine + H2O <=> L-glutamine + Glycine  (cytosol)
   Genes: SK1_RS14265 or SK1_RS14500 or SK1_RS15130

13. Hydrolysis of Glycyl-L-glutamate, EC 3.4.11.23
   Glycyl-L-glutamate + H2O <=> L-glutamate + Glycine  (cytosol)
   Genes: SK1_RS14265 or SK1_RS14500 or SK1_RS15130

14. Hydrolysis of Glycylleucine, EC 3.4.11.2
   Glycylleucine + H2O <=> Glycine + L-leucine  (cytosol)
   Genes: SK1_RS14265 or SK1_RS14500 or SK1_RS15130

15. Hydrolysis of Glycylphenylalanine, EC 3.4.11.2
   Glycylphenylalanine + H2O <=> Glycine + L-phenylalanine  (cytosol)
   Genes: SK1_RS14265 or SK1_RS14500 or SK1_RS15130

16. Hydrolysis of Prolylglycine, EC 3.4.13.18
   Glycylproline + H2O <=> Glycine + L-proline  (cytosol)
   Genes: SK1_RS14265 or SK1_RS14500 or SK1_RS15130

17. Hydrolysis of Glycyl-L-tyrosine, EC 3.4.11.23
   Glycyl-L-tyrosine + H2O <=> Glycine + L-tyrosine  (cytosol)
   Genes: SK1_RS14265 or SK1_RS14500 or SK1_RS15130

18. Gly-Cys aminopeptidase
   Gly-Cys + H2O => L-cysteine + Glycine  (cytosol)
   Genes: SK1_RS14265 or SK1_RS14500 or SK1_RS15130